isoleucinebiosynthesisI(fromthreonine), isoleucinebiosynthesisIV in an organism or community that the file does not name
Subsystem of PlantCoreMetabolism v2.0.0 (cropsinsilico/tissue-specific-FBA-models), a genome-scale metabolic model of an organism or community that the file does not name. It holds 3 reactions.

reaction | equation | compartment | EC | gene rule | PMID
ACETOOHBUTSYN-RXN:Acetolactate synthase | 2-OXOBUTANOATE + Pyruvate + H+ => CARBON-DIOXIDE + 2-ACETO-2-HYDROXY-BUTYRATE | plastid | 2.2.1.6 | - | -
ACETOOHBUTREDUCTOISOM-RXN:Ketol-acid reductoisomerase | NADPH + 2-ACETO-2-HYDROXY-BUTYRATE + H+ => 1-KETO-2-METHYLVALERATE + NADP | plastid | 1.1.1.86 | - | -
DIHYDROXYMETVALDEHYDRAT-RXN:Dihydroxy-acid dehydratase | 1-KETO-2-METHYLVALERATE => H2O + 2-KETO-3-METHYL-VALERATE | plastid | 4.2.1.9 | - | -